Path2Models BMID000000142596: Arginine and proline metabolism
Organism: Haemophilus influenzae (strain R2866)
18 reactions and 11 genes.
The model assigns no subsystems; reactions are grouped by the KEGG pathway of their KEGG reaction, so a group may be only a fragment of its pathway. Arrows are two-way because the pipeline did not curate directions.

reaction | equation | compartment | EC | gene rule | PMID
MNXR782_i: 2-(Nomega-L-arginino)succinate arginine-lyase (fumarate-forming) | L-argininium(1+) + fumarate(2-) <=> (N(omega)-L-arginino)succinate(1-) | intracellular | 4.3.2.1 | R2866_1582 | -
MNXR783_i: L-Citrulline:L-aspartate ligase (AMP-forming) | H(+) + diphosphate(3-) + AMP + (N(omega)-L-arginino)succinate(1-) <=> L-citrulline zwitterion + ATP + L-aspartate(1-) | intracellular | 6.3.4.5 | R2866_0730 | -
MNXR3940_i: Carbamoyl-phosphate:L-ornithine carbamoyltransferase | H(+) + L-citrulline zwitterion + phosphate <=> L-ornithinium(1+) + carbamoyl phosphate(2-) | intracellular | 2.1.3.3 | R2866_1877 | -
MNXR3986_i: L-ornithine carboxy-lyase (putrescine-forming) | H(+) + L-ornithinium(1+) <=> putrescine + CO(2) | intracellular | 4.1.1.17 | R2866_1878 | -
MNXR32767_i: L-Glutamate:ammonia ligase (ADP-forming) | H(+) + L-glutamine zwitterion + ADP + phosphate <=> NH4(+) + ATP + L-glutamate | intracellular | 6.3.1.2 | R2866_1517 | -
MNXR33333_i: L-Glutamate:NADP+ oxidoreductase (deaminating) | H2O + NADP(+) + L-glutamate <=> H(+) + NH4(+) + 2-oxoglutarate + NADPH | intracellular | 1.4.1.13, 1.4.1.2, 1.4.1.3, 1.4.1.4 | R2866_0399 | -
MNXR32818_i: L-glutamate:NAD+ oxidoreductase (deaminating) | H2O + NAD(+) + L-glutamate <=> H(+) + NADH(2-) + NH4(+) + 2-oxoglutarate | intracellular | 1.4.1.2, 1.4.1.3, 1.4.1.4 | R2866_0399 | -
MNXR4062_i: L-Proline:NAD+ 5-oxidoreductase | H(+) + H(+) + NADH(2-) + (S)-1-pyrroline-5-carboxylate <=> L-proline + NAD(+) | intracellular | 1.5.1.2, 1.5.99.8 | R2866_0264 | -
MNXR3011_i: trans-4-Hydroxy-L-proline:NAD+ 5-oxidoreductase | H(+) + H(+) + NADH(2-) + 1-pyrroline-3-hydroxy-5-carboxylate <=> NAD(+) + trans-4-hydroxy-L-proline zwitterion | intracellular | 1.5.1.12, 1.5.1.2 | R2866_0264 | -
MNXR3012_i: trans-4-Hydroxy-L-proline:NADP+ 5-oxidoreductase | H(+) + H(+) + NADPH + 1-pyrroline-3-hydroxy-5-carboxylate <=> NADP(+) + trans-4-hydroxy-L-proline zwitterion | intracellular | 1.5.1.12, 1.5.1.2 | R2866_0264 | -
MNXR59472_i: trans-4-Hydroxy-L-proline:(acceptor) oxidoreductase | H(+) + FADH2 + 1-pyrroline-3-hydroxy-5-carboxylate <=> trans-4-hydroxy-L-proline zwitterion + FAD | intracellular | 1.5.-.-, 1.5.1.12, 1.5.99.8 | R2866_0264 | -
MNXR55820_i: L-Proline:NADP+ 5-oxidoreductase | 2 H(+) + (S)-1-pyrroline-5-carboxylate + NADPH <=> L-proline + NADP(+) | intracellular | 1.5.1.2 | R2866_0264 | -
MNXR2454_i: L-glutamate-5-semialdehyde:NADP+ 5-oxidoreductase (phosphorylating) | H(+) + L-gamma-glutamyl phosphate(2-) + NADPH <=> L-glutamic 5-semialdehyde zwitterion + NADP(+) + phosphate | intracellular | 1.2.1.41 | R2866_0827 | -
MNXR56693_i: L-proline:(acceptor) oxidoreductase | H(+) + AH2 + (S)-1-pyrroline-5-carboxylate <=> L-proline + an oxidized electron acceptor | intracellular | 1.5.99.8 | R2866_0264 | -
MNXR2613_i: R07415 | gamma-L-glutamylputrescinium(1+) + H2O + dioxygen <=> gamma-glutamyl-gamma-aminobutyraldehyde + NH4(+) + hydrogen peroxide | intracellular | 1.4.3.- | R2866_0077 | -
MNXR32746_i: L-Glutamine amidohydrolase | H2O + L-glutamine zwitterion <=> NH4(+) + L-glutamate | intracellular | 1.4.1.13, 1.4.7.1, 3.5.1.2, 3.5.1.38, 4.3.3.6, 6.3.5.4, 6.3.5.5 | R2866_1517 | -
MNXR32778_i: ATP:L-glutamate 5-phosphotransferase | ATP + L-glutamate <=> L-gamma-glutamyl phosphate(2-) + ADP | intracellular | 2.7.2.11 | R2866_1482 | -
MNXR56317_i: D-4-Hydroxy-2-oxoglutarate glyoxylate-lyase | pyruvate + glyoxylate <=> D-4-hydroxy-2-oxoglutarate | intracellular | 4.1.1.3, 4.1.2.14, 4.1.3.16 | R2866_0657 | -

Genes: R2866_0730, R2866_1582, R2866_0399, R2866_1517, R2866_1877, R2866_0264, R2866_0657, R2866_1878, R2866_1482, R2866_0827, R2866_0077